355277.4.JB197 (O2U/Lepto-Gluc-Metab): Monoterpenoid biosynthesis
Organism: an organism or community that the file does not name
3 reactions and 1 gene.
The model file names no subsystems; reactions are grouped by the subsystem or pathway that their identifiers have in BiGG, VMH, KEGG or MetaCyc, so a group may be only a fragment of its pathway.

- Limonene + NADPH + O2 + H+ → (-)-trans-Carveol + H2O + NADP in the cytosol. (-)-Limonene,NADPH:oxygen oxidoreductase (6-hydroxylating) (EC 1.14.13.48), encoded by ag:AAC25032.
- NADP + (-)-trans-Carveol ⇌ Carvol + NADPH + H+ in the cytosol. Carveol Dehydrogenase (EC 1.1.1.243), encoded by ag:AAC25032.
- NADPH + O2 + H+ + Limonene → Perillyl alcohol + H2O + NADP in the cytosol. (-)-Limonene,NADPH:oxygen oxidoreductase (7-hydroxylating) (EC 1.14.13.49), encoded by ag:AAC25032.